One subsystem of Generated by homology with MetaCyc database (JunGeng/Microbiota-D3), a genome-scale metabolic model of Parabacteroides distasonis ATCC 8503: 7 reactions and 6 genes.

reaction | equation | compartment | EC | gene rule | PMID
1-deoxy-D-xylulose-5-phosphate synthase;1-deoxy-D-xylulose 5-phosphate synthase;1-deoxyxylulose-5-phosphate synthase | D-glyceraldehyde 3-phosphate + H+ + pyruvate => CO2 + 1-deoxy-D-xylulose 5-phosphate | system | 2.2.1.7 | WP_008780643.1 | -
1-deoxy-D-xylulose 5-phosphate reductoisomerase;1-deoxy-D-ribulose 5-phosphate reductoisomerase | 2-C-methyl-D-erythritol 4-phosphate + NADP+ <=> 1-deoxy-D-xylulose 5-phosphate + NADPH + H+ | system | 1.1.1.267 | WP_008780931.1 | -
4-(cytidine 5'-diphospho)-2-C-methyl-D-erythritol kinase;4-diphosphocytidyl-2-C-methyl-D-erythritol kinase | 4-(cytidine 5'-diphospho)-2-C-methyl-D-erythritol + ATP => 2-phospho-4-(cytidine 5'-diphospho)-2-C-methyl-D-erythritol + ADP + H+ | system | 2.7.1.148 | WP_008779736.1 | -
2-C-methyl-D-erythritol 2,4-cyclodiphosphate synthase;2C-methyl-D-erythritol 2,4-cyclodiphosphate synthase | 2-phospho-4-(cytidine 5'-diphospho)-2-C-methyl-D-erythritol => 2-C-methyl-D-erythritol-2,4-cyclodiphosphate + CMP | system | 4.6.1.12 | WP_005861223.1 | -
4-hydroxy-3-methylbut-2-en-1-yl diphosphate synthase | 2-C-methyl-D-erythritol-2,4-cyclodiphosphate + H+ + 2 Reduced-ferredoxins => (E)-4-hydroxy-3-methylbut-2-en-1-yl diphosphate + 2 Oxidized-ferredoxins + H2O | system | 1.17.7.1 | WP_005860039.1 | -
isopentenyl-diphosphate:NAD(P)+ oxidoreductase | (E)-4-hydroxy-3-methylbut-2-en-1-yl diphosphate + 2 H+ + 2 Reduced-ferredoxins => isopentenyl diphosphate + 2 Oxidized-ferredoxins + H2O | system | 1.17.7.4 | WP_009276154.1 | -
dimethylallyl-diphosphate:NAD(P)+ oxidoreductase | (E)-4-hydroxy-3-methylbut-2-en-1-yl diphosphate + 2 H+ + 2 Reduced-ferredoxins => dimethylallyl diphosphate + 2 Oxidized-ferredoxins + H2O | system | 1.17.7.4 | WP_009276154.1 | -

Subsystem: methylerythritol phosphate pathway II